Pathway: Biosynthesis of unsaturated fatty acids - Variovorax paradoxus S110
KEGG pathway vap01040
Organism: Variovorax paradoxus S110 (Prokaryotes > Bacteria > Betaproteobacteria > Variovorax)
Projected from a reference pathway through KEGG orthologs, so not all of it need apply to this organism.
Class: Metabolism > Lipid metabolism

Reactions
* Palmitoyl-CoA => Hexadecanoic acid. Palmitoyl-CoA + H2O <=> CoA + Hexadecanoic acid (R01274, EC 3.1.2.2, 3.1.2.20, 3.1.2.-). Catalysed by acyl-CoA thioesterase I: Vapar_2205, Vapar_0057; acyl-CoA thioesterase II: Vapar_0359; acyl-CoA thioesterase: Vapar_0822.
* Stearoyl-CoA => Oleoyl-CoA. Stearoyl-CoA + 2 Ferrocytochrome b5 + Oxygen + 2 H+ <=> Oleoyl-CoA + 2 Ferricytochrome b5 + 2 H2O (R02222, EC 1.14.19.1). Catalysed by stearoyl-CoA desaturase (Delta-9 desaturase): Vapar_1280.
* Palmitoyl-CoA => Palmitoleoyl-CoA. Palmitoyl-CoA + 2 Ferrocytochrome b5 + Oxygen + 2 H+ <=> Palmitoleoyl-CoA + 2 Ferricytochrome b5 + 2 H2O (R12173, EC 1.14.19.1). Catalysed by stearoyl-CoA desaturase (Delta-9 desaturase): Vapar_1280.
